286138.0 (lanl/friendlyNets): Peptidoglycan biosynthesis
Organism: uncultured Dorea sp.
7 reactions and 6 genes.
The model file names no subsystems; reactions are grouped by the subsystem or pathway that their identifiers have in BiGG, VMH, KEGG or MetaCyc, so a group may be only a fragment of its pathway.

1. UDP-N-acetylmuramoyl-L-alanyl-D-glutamyl-L-lysine:alanyl-D-alanine (rxn03141_c0), EC 6.3.2.10
   Ala-Ala + UDP-N-acetylmuramoyl-L-alanyl-gamma-D-glutamyl-L-lysine + ATP => ADP + Phosphate + H+ + UDPMurAc(oyl-L-Ala-D-gamma-Glu-L-Lys-D-Ala-D-Ala)  (cytosol)
   Genes: SCH62919.1

2. UDPMurAc(oyl-L-Ala-D-gamma-Glu-L-Lys-D-Ala-D-Ala):undecaprenyl-phosphate phospho-N-acetylmuramoyl-pentapeptide-transferase (rxn03903_c0), EC 2.7.8.13
   Undecaprenylphosphate + UDPMurAc(oyl-L-Ala-D-gamma-Glu-L-Lys-D-Ala-D-Ala) <=> MurAc(oyl-L-Ala-D-gamma-Glu-L-Lys-D-Ala-D-Ala)-diphospho- undecaprenol + UMP  (cytosol)
   Genes: SCH28064.1

3. UDP-N-acetylmuramoyl-L-alanyl-gamma-D-glutamyl-meso-2,6-diaminopimeloyl-D-alanyl-D-alanine:undecaprenyl-phosphate phospho-N-acetylmuramoyl-pentapeptide-transferase (rxn03904_c0), EC 2.7.8.13
   UDP-N-acetylmuramoyl-L-alanyl-D-glutamyl-6-carboxy-L-lysyl-D-alanyl- D-alanine + Undecaprenylphosphate <=> UMP + Undecaprenyl-diphospho-N-acetylmuramoyl-L-alanyl-D-glutamyl-meso-2-6-diaminopimeloyl-D-alanyl-D-alanine  (cytosol)
   Genes: SCH28064.1

4. UDP-N-acetyl-D-glucosamine:undecaprenyl-diphospho-N-acetylmuramoyl-L-alanyl-gamma-D-glutamyl-meso-2,6-diaminopimeloyl-D-alanyl-D-alanine 4-beta-N-acetylglucosaminlytransferase (rxn03408_c0), EC 2.4.1.227
   UDP-N-acetylglucosamine + Undecaprenyl-diphospho-N-acetylmuramoyl-L-alanyl-D-glutamyl-meso-2-6-diaminopimeloyl-D-alanyl-D-alanine <=> UDP + Undecaprenyl-diphospho-N-acetylmuramoyl--N-acetylglucosamine-L-ala-D-glu-meso-2-6-diaminopimeloyl-D-ala-D-ala  (cytosol)
   Genes: SCG92284.1 or SCH93266.1

5. UDP-N-acetyl-D-glucosamine:N-acetyl-alpha-D-muramyl(oyl-L-Ala-gamma-D-Glu-L-Lys-D-Ala-D-Ala)-diphosphoundecaprenol 4-beta-N-acetylglucosaminlytransferase (rxn03933_c0), EC 2.4.1.227
   UDP-N-acetylglucosamine + MurAc(oyl-L-Ala-D-gamma-Glu-L-Lys-D-Ala-D-Ala)-diphospho- undecaprenol <=> UDP + Undecaprenyl-diphospho-N-acetylmuramoyl-(N-acetylglucosamine)-L-alanyl-gamma-D-glutamyl-L-lysyl-D-alanyl-D-alanine  (cytosol)
   Genes: SCG92284.1 or SCH93266.1

6. Undecaprenyl-diphospho-N-acetylmuramoyl-(N-acetylglucosamine)-L-alanyl-gamma-D-glutamyl-L-lysyl-D-alanyl-D-alanine:ammonia ligase (ADP-forming) (rxn03407_c0), EC 6.3.5.-
   Undecaprenyl-diphospho-N-acetylmuramoyl-(N-acetylglucosamine)-L-alanyl-gamma-D-glutamyl-L-lysyl-D-alanyl-D-alanine + ATP + NH3 => Undecaprenyl-diphospho-N-acetylmuramoyl-(N-acetylglucosamine)-L-alanyl-D-isoglutaminyl-L-lysyl-D-alanyl-D-alanine + ADP + Phosphate + H+  (cytosol)
   Genes: SCH59055.1

7. Undecaprenyl-diphosphate phosphohydrolase (rxn03901_c0), EC 3.6.1.27
   H2O + Bactoprenyl diphosphate => Phosphate + 2 H+ + Undecaprenylphosphate  (cytosol)
   Genes: SCH05271.1